Methionine and cysteine metabolism in Streptococcus sanguinis SK160
Subsystem of AGORA2 Streptococcus sanguinis SK160, a genome-scale metabolic model of Streptococcus sanguinis SK160, version 2.01. It holds 26 reactions and 37 genes.

1. O-Acetyl-L-homoserine acetate-lyase, EC 2.5.1.49
   O-Acetyl-L-homoserine + Reduced thioredoxin + thiosulfate(2-) <-> Acetate + H+ + L-homocysteine + Sulfite + Oxidized thioredoxin  (cytosol)
   Genes: WP_002912156.1 or HMPREF9384_RS04530

2. cysteine synthase (Thiosulfate), EC 2.5.1.47
   O-Acetyl-L-serine + Reduced thioredoxin + thiosulfate(2-) <-> Acetate + L-cysteine + H+ + Sulfite + Oxidized thioredoxin  (cytosol)
   Genes: HMPREF9384_RS08365

3. Cysteine Desulfhydrase, EC 4.4.1.1
   L-cysteine + H2O -> Hydrogen sulfide + Ammonium + Pyruvate  (cytosol)
   Genes: HMPREF9384_RS01980

4. O-acetylhomoserine (thiol)-lyase, EC 2.5.1.49
   O-Acetyl-L-homoserine + Hydrogen sulfide -> Acetate + H+ + L-homocysteine  (cytosol)
   Genes: 888812.3.1325.peg

5. Adenosylhomocysteinase, EC 3.3.1.1
   S-Adenosyl-L-homocysteine + H2O <-> Adenosine + L-homocysteine  (cytosol)
   Genes: DQM63_RS02845 or WP_002902132.1 or WP_002911884.1 or HMPREF9384_RS05850

6. Cystathionine Beta-Synthase, EC 4.2.1.22
   L-homocysteine + L-serine -> L-cystathionine + H2O  (cytosol)
   Genes: 888812.3.535_5.peg

7. cystathionine b-lyase, EC 4.4.1.8
   L-cystathionine + H2O -> L-homocysteine + Ammonium + Pyruvate  (cytosol)
   Genes: 888812.3.1857_18.peg

8. homocysteine S-methyltransferase, EC 2.1.1.10
   S-Adenosyl-L-methionine + L-homocysteine -> S-Adenosyl-L-homocysteine + H+ + L-methionine  (cytosol)
   Genes: 888812.3.1560.peg

9. Methyltransferase, EC 2.1.1.-
   5 Methyltetrahydropteroyltri L glutamate + S-Adenosyl-L-homocysteine + H+ <-> S-Adenosyl-L-methionine + Tetrahydropteroyltri L glutamate  (cytosol)
   Genes: WP_032913380.1 or HMPREF9384_RS04270 or HMPREF9384_RS08930

10. S-adenosyl-L-methionine:S-adenosyl-L-methionine 3-amino-3-carboxypropyltransferase
   3 S-Adenosyl-L-methionine <-> 3 5-Methylthioadenosine + 4 H+ + Nicotianamine  (cytosol)
   Genes: HMPREF9384_RS08365

11. S-adenosylhomocysteine nucleosidase reversible, EC 3.2.2.9
   S-Adenosyl-L-homocysteine + H2O <-> Adenine + S-Ribosyl-L-homocysteine  (cytosol)
   Genes: HMPREF9384_RS00985 and HMPREF9384_RS00985

12. S-ribosylhomocysteine cleavage enzyme, EC 4.4.1.21
   S-Ribosyl-L-homocysteine -> 4,5-dihydroxy-2,3-pentanedione + L-homocysteine  (cytosol)
   Genes: HMPREF9384_RS08435 or WP_002905191.1

13. Homocysteine Methyltransferase, EC 2.1.1.10
   L-homocysteine + S-Methyl-L-methionine -> H+ + 2 L-methionine  (cytosol)
   Genes: WP_002912356.1 or HMPREF9384_RS03410

14. Methionine Adenosyltransferase, EC 2.5.1.6
   ATP + H2O + L-methionine -> S-Adenosyl-L-methionine + phosphate + Diphosphate  (cytosol)
   Genes: HMPREF9384_RS01675

15. L-methionine-S-oxide reductase, reversible, EC 1.8.4.13, 1.8.4.14
   L-Methionine Sulfoxide + Reduced thioredoxin <-> H2O + L-methionine + Oxidized thioredoxin  (cytosol)
   Genes: HMPREF9384_RS09160 or HMPREF9384_RS03335

16. 5 methyltetrahydropteroyltriglutamate homocysteine S methyltransferase, EC 2.1.1.14
   5 Methyltetrahydropteroyltri L glutamate + L-homocysteine -> L-methionine + Tetrahydropteroyltri L glutamate  (cytosol)
   Genes: 888812.3.420_18.peg

17. 3-sulfolactate bisulfite-lyase
   3-Sulfolactate <-> H+ + Pyruvate + Sulfite  (cytosol)
   Genes: HMPREF9384_RS04060 or gloA

18. O-succinylhomoserine lyase reversible, EC 4.2.99.9
   L-cysteine + O-Succinyl-L-homoserine <-> L-cystathionine + H+ + Succinate  (cytosol)
   Genes: WP_002913105.1 or WP_002913155.1 or HMPREF9384_RS00505

19. cysteine synthase, EC 2.5.1.47
   O-Acetyl-L-serine + Hydrogen sulfide -> Acetate + L-cysteine + H+  (cytosol)
   Genes: 888812.3.535_5.peg

20. O-Acetyl-L-homoserine succinate-lyase (adding cysteine), EC 2.5.1.48
   O-Acetyl-L-homoserine + L-cysteine -> Acetate + L-cystathionine + H+  (cytosol)
   Genes: 888812.3.2161.peg

21. O-succinylhomoserine lyase (H2S), irreversible, EC 4.2.99.9
   Hydrogen sulfide + O-Succinyl-L-homoserine -> H+ + L-homocysteine + Succinate  (cytosol)
   Genes: HMPREF9384_RS04530

22. homoserine O-succinyltransferase, EC 2.3.1.46
   L-homoserine + Succinyl-CoA -> CoA + O-Succinyl-L-homoserine  (cytosol)
   Genes: 888812.3.1838.peg

23. O-succinylhomoserine lyase (elimination)
   H2O + O-Succinyl-L-homoserine -> 2-Oxobutanoate + H+ + Ammonium + Succinate  (cytosol)
   Genes: HMPREF9384_RS00505 or WP_002913155.1 or WP_002913105.1

24. 3-Mercaptolactate:NAD+ Oxidoreductase, EC 1.1.1.27
   3-Mercaptolactate + NAD+ <-> H+ + 3-mercaptopyruvate + NADH  (cytosol)
   Genes: DQM63_RS05915 or HMPREF9384_RS02860

25. Serine acetyltransferase (EC 2.3.1.30)
   Acetyl-CoA + L-serine -> O-Acetyl-L-serine + CoA  (cytosol)
   Genes: 888812.3.694_3.peg or 888812.3.824_1.peg

26. L-Serine Ammonia-Lyase Ec:4.3.1.17
   L-serine -> Ammonium + Pyruvate  (cytosol)
   Genes: HMPREF9384_RS10845 and HMPREF9384_RS10840

Genes: WP_032913380.1, HMPREF9384_RS04270, HMPREF9384_RS08930, DQM63_RS02845, WP_002902132.1, WP_002911884.1, HMPREF9384_RS05850, HMPREF9384_RS00985, 888812.3.1325.peg, WP_002912156.1, HMPREF9384_RS04530, HMPREF9384_RS08365, HMPREF9384_RS01980, 888812.3.535_5.peg, 888812.3.1857_18.peg, 888812.3.1560.peg, WP_002912356.1, HMPREF9384_RS03410, 888812.3.1838.peg, DQM63_RS05915, HMPREF9384_RS02860, HMPREF9384_RS01675, 888812.3.2161.peg, HMPREF9384_RS09160, HMPREF9384_RS03335, 888812.3.420_18.peg, HMPREF9384_RS08435, WP_002905191.1, 888812.3.694_3.peg, 888812.3.824_1.peg, WP_002913105.1, WP_002913155.1, HMPREF9384_RS00505, HMPREF9384_RS04060, gloA, HMPREF9384_RS10845, HMPREF9384_RS10840